One subsystem of 553174.6 (emmamglass/PATHGENN), a genome-scale metabolic model of Prevotella melaninogenica ATCC 25845: 6 reactions and 9 genes.
The model file names no subsystems; reactions are grouped by the subsystem or pathway that their identifiers have in BiGG, VMH, KEGG or MetaCyc, so a group may be only a fragment of its pathway.
Identifiers like xyl:ET495_09035 are KEGG genes, often of other species, which seem to stand in for this genome's matching genes.

1. Dttp:Alpha-D-Glucose-1-Phosphate Thymidylyltransferase, EC 2.7.7.24
   Glucose-1-phosphate + TTP <=> dTDPglucose + PPi  (cytosol)
   Genes: xyl:ET495_09035 or pmz:HMPREF0659_A5611 or halr:EFA46_009355

2. Dtdp-Glucose 4,6-Dehydratase, EC 4.2.1.46
   dTDPglucose => H2O + dTDP-4-oxo-6-deoxy-D-glucose  (cytosol)
   Genes: pmz:HMPREF0659_A6853

3. dTDP-4-dehydro-6-deoxy-D-glucose 3,5-epimerase, EC 5.1.3.13
   dTDP-4-oxo-6-deoxy-D-glucose <=> dTDP-4-oxo-L-rhamnose  (cytosol)
   Genes: pmz:HMPREF0659_A6653

4. Dtdp-4-Dehydrorhamnose Reductase, EC 1.1.1.133
   NADPH + H+ + dTDP-4-oxo-L-rhamnose <=> dTDP-rhamnose + NADP  (cytosol)
   Genes: pmz:HMPREF0659_A5919

5. Hexokinase, EC 2.7.1.1, 2.7.1.2
   ATP + D-Glucose <=> D-glucose-6-phosphate + ADP + H+  (cytosol)
   Genes: myl:C3E77_01360 or pmz:HMPREF0659_A5916

6. 1D-myo-inositol-3-phosphate lyase (isomerizing), EC 5.5.1.4
   6-O-phosphonato-alpha-D-glucopyranose => Inositol 3-phosphate  (cytosol)
   Genes: pmz:HMPREF0659_A6914

Genes: xyl:ET495_09035, pmz:HMPREF0659_A5611, halr:EFA46_009355, pmz:HMPREF0659_A6853, myl:C3E77_01360, pmz:HMPREF0659_A5916, pmz:HMPREF0659_A6914, pmz:HMPREF0659_A6653, pmz:HMPREF0659_A5919

Subsystem: Streptomycin biosynthesis